Unassigned in Staphylococcus hominis subsp. hominis C80
Subsystem of AGORA 1.03 Staphylococcus hominis subsp. hominis C80, a genome-scale metabolic model of Staphylococcus hominis subsp. hominis C80. It holds 5 reactions and 6 genes.

1. Oxaloacetate Decarboxylase, EC 1.1.1.38, 1.1.1.40, 4.1.1.3
   H+ + Oxaloacetate => CO2 + pyruvate  (cytosol)
   Genes: g.1455.peg.850

2. D-Glyceraldehyde:NAD+ Oxidoreductase Ec:1.2.1.3
   D-Glyceraldehyde + H2O + NAD+ <=> D-glycerate + 2 H+ + NADH  (cytosol)
   Genes: g.1455.peg.2152 or g.1455.peg.2034

3. ATP:(R)-Glycerate 3-Phosphotransferase Ec:2.7.1.31
   ATP + D-glycerate => 3-Phospho-D-glycerate + ADP + H+  (cytosol)
   Genes: g.1455.peg.1132 or g.1455.peg.1755

4. Isocitrate:NADP+ Oxidoreductase (Decarboxylating) Ec:1.1.1.42
   Isocitrate + NADP+ <=> oxalatosuccinate(3-) + H+ + NADPH  (cytosol)
   Genes: g.1455.peg.200

5. Oxalosuccinate:NADP+ Oxidoreductase (Decarboxylating) Ec:1.1.1.42
   oxalatosuccinate(3-) + H+ => 2-Oxoglutarate + CO2  (cytosol)
   Genes: g.1455.peg.200